# Cardiolipin Biosynthesis CL(i-12:0/14:0/i-16:0/17:0) (SMP0231170)

Organism: Homo sapiens
Category: Metabolite Pathway / Metabolic

## Summary
Cardiolipin (CL) is an important component of the inner mitochondrial membrane where it constitutes about 20% of the total lipid composition. It is essential for the optimal function of numerous enzymes that are involved in mitochondrial energy metabolism (Wikipedia). Cardiolipin biosynthesis occurs mainly in the mitochondria, but there also exists an alternative synthesis route for CDP-diacylglycerol that takes place in the endoplasmic reticulum. This second route may supplement this pathway. All membrane-localized enzymes are coloured dark green in the image. First, dihydroxyacetone phosphate (or glycerone phosphate) from glycolysis is used by the cytosolic enzyme glycerol-3-phosphate dehydrogenase [NAD(+)] to synthesize sn-glycerol 3-phosphate. Second, the mitochondrial outer membrane enzyme glycerol-3-phosphate acyltransferase esterifies an acyl-group to the sn-1 position of sn-glycerol 3-phosphate to form 1-acyl-sn-glycerol 3-phosphate (lysophosphatidic acid or LPA). Third, the enzyme 1-acyl-sn-glycerol-3-phosphate acyltransferase converts LPA into phosphatidic acid (PA or 1,2-diacyl-sn-glycerol 3-phosphate) by esterifying an acyl-group to the sn-2 position of the glycerol backbone. PA is then transferred to the inner mitochondrial membrane to continue cardiolipin synthesis. Fourth, magnesium-dependent phosphatidate cytidylyltransferase catalyzes the conversion of PA into CDP-diacylglycerol. Fifth, CDP-diacylglycerol--glycerol-3-phosphate 3-phosphatidyltransferase synthesizes phosphatidylglycerophosphate (PGP). Sixth, phosphatidylglycerophosphatase and protein-tyrosine phosphatase dephosphorylates PGP to form phosphatidylglycerol (PG). Last, cardiolipin synthase catalyzes the synthesis of cardiolipin by transferring a phosphatidyl group from a second CDP-diacylglycerol to PG. It requires a divalent metal cation cofactor.

## Reactions among these elements
1. Dihydroxyacetone phosphate + NADH => Glycerol 3-phosphate + NAD; catalyst: Glycerol-3-phosphate dehydrogenase [NAD(+)], cytoplasmic (GPD1)
2. Isododecanoyl-CoA + Glycerol 3-phosphate => Coenzyme A + LysoPA(i-12:0/0:0); catalyst: Glycerol-3-phosphate acyltransferase (GPAM)

## Proteins
Glycerol-3-phosphate dehydrogenase [NAD(+)], cytoplasmic (GPD1, P21695); 1-Acyl-sn-glycerol-3-phosphate acyltransferase epsilon (AGPAT5, Q9NUQ2); Phosphatidate cytidylyltransferase 2 (CDS2, O95674); CDP-diacylglycerol--glycerol-3-phosphate 3-phosphatidyltransferase, mitochondrial (PGS1, Q32NB8); Phosphatidylglycerophosphatase and protein-tyrosine phosphatase 1 (PTPMT1, Q8WUK0); Cardiolipin synthase (CRLS1, Q9UJA2)

## Metabolites
Cytidine monophosphate; Cytidine triphosphate; Dihydroxyacetone phosphate; Glycerol 3-phosphate; Isododecanoyl-CoA; LysoPA(i-12:0/0:0); NAD; NADH; PG(16:0/16:0); Tetradecanoyl-CoA 

## References
PMID 16678169, PMID 21173190, PMID 22409430, PMID 18238778, PMID 16460752, PMID 24549054, PMID 7772607, PMID 14702039, PMID 17974005